One subsystem of Path2Models BMID000000141047, a genome-scale metabolic model of Bifidobacterium bifidum (strain PRL2010): 1 reaction and 1 gene.
The model assigns no subsystems; reactions are grouped by the KEGG pathway of their KEGG reaction, so a group may be only a fragment of its pathway. Arrows are two-way because the pipeline did not curate directions.

reaction | equation | compartment | EC | gene rule | PMID
9-cis,12-cis-Octadecadienoate delta12-cis-delta11-trans-isomerase | 9-cis,11-trans-octadecadienoate ⇌ linoleate | intracellular | 5.2.1.5 | MetaCyc_GHBC_497_MONOMER | -

Subsystem: Linoleic acid metabolism